One subsystem of bin_7_acI-B2_SEED_model (celawson87/reverseEcology), a genome-scale metabolic model of an organism or community that the file does not name: 3 reactions and 3 genes.
The model file names no subsystems; reactions are grouped by the subsystem or pathway that their identifiers have in BiGG, VMH, KEGG or MetaCyc, so a group may be only a fragment of its pathway.

- ATP + NH3 + Undecaprenyl-diphospho-N-acetylmuramoyl-(N-acetylglucosamine)-L-alanyl-gamma-D-glutamyl-L-lysyl-D-alanyl-D-alanine => H+ + Phosphate + Undecaprenyl-diphospho-N-acetylmuramoyl-(N-acetylglucosamine)-L-alanyl-D-isoglutaminyl-L-lysyl-D-alanyl-D-alanine + ADP in the cytosol_0. Undecaprenyl-diphospho-N-acetylmuramoyl-(N-acetylglucosamine)- (EC 6.3.1.2), encoded by kb|g.261695.CDS.305 or kb|g.261695.CDS.1925.
- UDP-N-acetylmuramoyl-L-alanyl-D-glutamyl-6-carboxy-L-lysyl-D-alanyl- D-alanine + Undecaprenylphosphate <=> Undecaprenyl-diphospho-N-acetylmuramoyl-L-alanyl-D-glutamyl-meso-2-6-diaminopimeloyl-D-alanyl-D-alanine + UMP in the cytosol_0. UDPMurAc(oyl-L-Ala-D-gamma-Glu-L-Lys-D-Ala-D-Ala):undecaprenyl- (EC 2.7.8.13), encoded by kb|g.261695.CDS.1314.
- UDPMurAc(oyl-L-Ala-D-gamma-Glu-L-Lys-D-Ala-D-Ala) + Undecaprenylphosphate <=> UMP + MurAc(oyl-L-Ala-D-gamma-Glu-L-Lys-D-Ala-D-Ala)-diphospho- undecaprenol in the cytosol_0. UDPMurAc(oyl-L-Ala-D-gamma-Glu-L-Lys-D-Ala-D-Ala):undecaprenyl- (EC 2.7.8.13), encoded by kb|g.261695.CDS.1314.

Subsystem: Peptidoglycan biosynthesis